methylaspartate cycle in an organism or community that the file does not name
Subsystem of 2_gapfilling_blastp (AuReMe/MeneVal), a genome-scale metabolic model of an organism or community that the file does not name. It holds 11 reactions and 31 genes.

reaction | equation | compartment | EC | gene rule | PMID
FUMHYDR-RXN: Fumarate hydratase class II | (S)-malate <-> H2O + fumarate | cytosol | - | (c2003) or (c2004) or (c5127) | -
RXN-14971: Succinate dehydrogenase flavoprotein subunit | an electron-transfer quinone + succinate <-> an electron-transfer quinol + fumarate | cytosol | - | (c5241) or (c5242) or (c0802) or (c0801) or (c0131) or (c0798) or (c5239) or (c0800) or (c5240) | -
MALATE-DEH-RXN: NAD-dependent malic enzyme | (S)-malate + NAD+ <-> oxaloacetate + NADH + H+ | cytosol | - | (c2751) or (c0885) or (c4396) or (c1912) or (c3991) | -
CITSYN-RXN: Citrate synthase | acetyl-CoA + H2O + oxaloacetate -> citrate + CoA + H+ | cytosol | - | (c0452) or (c0796) or (c0797) | -
ACONITATEDEHYDR-RXN: Aconitate hydratase 2 | citrate <-> cis-aconitate + H2O | cytosol | - | (c0848) or (c1745) or (c0147) | -
ACONITATEHYDR-RXN: cis-aconitate hydratase | cis-aconitate + H2O <-> D-threo-isocitrate | cytosol | - | (c0848) or (c1745) or (c0147) | -
ISOCITDEH-RXN: Isocitrate dehydrogenase (NADP) | D-threo-isocitrate + NADP+ <-> 2-oxoglutarate + CO2 + NADPH | cytosol | - | c1517 | -
GLUTAMATE-DEHYDROGENASE-RXN: Putative glutamate dehydrogenase | L-glutamate + NAD+ + H2O <-> 2-oxoglutarate + ammonium + NADH + H+ | cytosol | - | c0018 | -
METHYLASPARTATE-MUTASE-RXN: L-threo-3-Methylaspartate carboxy-aminomethylmutase | (2S, 3S)-3-methylaspartate <-> L-glutamate | cytosol | - | c4976 | -
METHYLMALONYL-COA-MUT-RXN: (R)-2-Methyl-3-oxopropanoyl-CoA CoA-carbonylmutase | (R)-methylmalonyl-CoA <-> succinyl-CoA | cytosol | - | c3498 | -
SUCCCOASYN-RXN: Succinyl-CoA synthetase | succinate + CoA + ATP <-> succinyl-CoA + ADP + phosphate | cytosol | - | (c0806) or (c0805) or (c5036) or (c5037) or (c0806 and c5037) | -

Genes: c0848, c1745, c0147, c0452, c0796, c0797, c2003, c2004, c5127, c0018, c1517, c2751, c0885, c4396, c1912, c3991, c4976, c3498, c5241, c5242, c0802, c0801, c0131, c0798, c5239, c0800, c5240, c0806, c0805, c5036, c5037